Cardiolipin Biosynthesis CL(10:0/18:1(9Z)/18:1(9Z)/22:1(9Z)) (PW005771)

Organism: Saccharomyces cerevisiae S288C
Source: YMDB

Proteins:
Probable 1-acyl-sn-glycerol-3-phosphate acyltransferase (SLC1, YDL052C, P33333); Glycerol-3-phosphate O-acyltransferase 1 (GPT1, YBL011W, P32784); Glycerol-3-phosphate O-acyltransferase 2 (GPT2, YKR067W, P36148); Lysophospholipid acyltransferase (ALE1, YOR175C, Q08548); CDP-diacylglycerol--glycerol-3-phosphate 3-phosphatidyltransferase (PGS1, YCL004W, P25578); Phosphatidate cytidylyltransferase (CDS1, YBR029C, P38221); Cardiolipin synthase (CRD1, YDL142C, Q07560); Lipase 5 (TGL5, YOR081C, Q12043); Lipase 4 (TGL4, YKR089C, P36165); Phosphatidylglycerophosphatase GEP4, mitochondrial (GEP4, YHR100C, P38812); Taz1p (N1NWI7); Cld1p (N1P9W4); Mitochondrial distribution and morphology protein 35 (MDM35, YKL053C-A, O60200); Mitochondrial distribution and morphology protein 10 (MDM10, YAL010C, P18409); Maintenance of mitochondrial morphology protein 1 (MMM1, YLL006W, P41800); Mitochondrial distribution and morphology protein 34 (MDM34, YGL219C, P53083); Phosphatidate cytidylyltransferase, mitochondrial (TAM41, YGR046W, P53230); Protein UPS1, mitochondrial (UPS1, YLR193C, Q05776); Lysophosphatidic acid:oleoyl-CoA acyltransferase 1 (LOA1, YPR139C, Q06508); Mitochondrial distribution and morphology protein 12 (MDM12, YOL009C, Q92328)

Metabolites:
Coenzyme A; Glycerol 3-phosphate; Pyrophosphate; LPA(16:0/0:0); Cytidine triphosphate; Palmityl-CoA; Dihydroxyacetone phosphate; Cytidine monophosphate; NADPH; NADP; hexadec-2-enoyl-CoA; palmitoyl-CoA; hydron; water; phosphate; PA(16:0/16:1(9Z)); CL(10:0/18:1(9Z)/18:1(9Z)/22:1(9Z)); 1-MLCL(0:0/10:0/18:1(9Z)/18:1(9Z)); 2-MLCL(10:0/18:1(9Z)/18:1(9Z)/0:0); CDP-DG(10:0/18:1(9Z)); CDP-DG(18:1(9Z)/22:1(9Z)); PA(10:0/18:1(9Z)); PGP(16:0/16:0); PG(16:0/16:0); Glycerone phosphate

Reactions of these enzymes among the pathway's metabolites:
1. PA(10:0/18:1(9Z)) + Hydrogen Ion + Cytidine triphosphate => Pyrophosphate + CDP-DG(10:0/18:1(9Z)); enzyme: Phosphatidate cytidylyltransferase (CDS1), Phosphatidate cytidylyltransferase, mitochondrial (TAM41)
2. CDP-DG(10:0/18:1(9Z)) + Glycerol 3-phosphate => PGP(16:0/16:0) + Hydrogen Ion + Cytidine monophosphate; enzyme: CDP-diacylglycerol--glycerol-3-phosphate 3-phosphatidyltransferase (PGS1)
3. PGP(16:0/16:0) + water => phosphate + PG(16:0/16:0); enzyme: Phosphatidylglycerophosphatase GEP4, mitochondrial (GEP4)
4. PG(16:0/16:0) + CDP-DG(18:1(9Z)/22:1(9Z)) => Cytidine monophosphate + Hydrogen Ion + CL(10:0/18:1(9Z)/18:1(9Z)/22:1(9Z)); enzyme: Cardiolipin synthase (CRD1)
5. CL(10:0/18:1(9Z)/18:1(9Z)/22:1(9Z)) => 1-MLCL(0:0/10:0/18:1(9Z)/18:1(9Z)); enzyme: Cld1p (N1P9W4)
6. 2-MLCL(10:0/18:1(9Z)/18:1(9Z)/0:0) => CL(10:0/18:1(9Z)/18:1(9Z)/22:1(9Z)); enzyme: Taz1p (N1NWI7)